Tetrahydrobiopterin metabolism in Salmonella enterica subsp enterica serovar Enteritidis str CDC 2010K 1018
Subsystem of AGORA2 Salmonella enterica subsp enterica serovar Enteritidis str CDC 2010K 1018, a genome-scale metabolic model of Salmonella enterica subsp enterica serovar Enteritidis str CDC 2010K 1018, version 2.01. It holds 3 reactions and 2 genes.

- 6,7-dihydrobiopterin + H+ + NADH => NAD+ + 5,6,7,8-tetrahydrobiopterin in the cytosol. 6, 7-Dihydropteridine Reductase (EC 1.5.1.34), encoded by SEEE1018_RS29420.
- GTP + H2O => 7,8-dihydroneopterin 3-triphosphate(4-) + Formate + H+ in the cytosol. GTP Cyclohydrolase I (EC 3.5.4.16), encoded by 885381.3.864_1.peg.
- 6,7-dihydrobiopterin + H+ + NADPH => NADP+ + 5,6,7,8-tetrahydrobiopterin in the cytosol. NADPH:6, 7-Dihydropteridine Oxidoreductase Ec:1.5.1.34, encoded by SEEE1018_RS29420.